SRR9220722.asm1 (Gibbons-Lab/2021_microbiome_course_data): Lipid Metabolism
Organism: an organism or community that the file does not name
8 reactions and 7 genes.
The model file names no subsystems; reactions are grouped by the subsystem or pathway that their identifiers have in BiGG, VMH, KEGG or MetaCyc, so a group may be only a fragment of its pathway.

1. Alkaline phosphatase (ALKP_1)
   Dihydroxyacetone phosphate + H2O -> Dihydroxyacetone + Phosphate  (cytosol)
   Genes: k141_105_111

2. Glycerate kinase (GLYCK_1)
   ATP + (R)-Glycerate -> 3-Phospho-D-glycerate + ADP + H+  (cytosol)
   Genes: k141_103_3 or k141_128_109

3. Glycerophosphodiester phosphodiesterase (Glycerophosphocholine) (GPDDA1_1)
   Sn-Glycero-3-phosphocholine + H2O -> Choline + Glycerol 3-phosphate + H+  (extracellular space)
   Genes: k141_222_9 or k141_59_105

4. Glycerophosphodiester phosphodiesterase (Glycerophosphoethanolamine) (GPDDA2_1)
   Glycerophosphoglycerol + H2O -> Glycerol 3-phosphate + Glycerol + H+  (extracellular space)
   Genes: k141_222_9 or k141_59_105

5. Glycerophosphodiester phosphodiesterase (Glycerophosphoserine) (GPDDA3_1)
   Glycerophosphoserine + H2O -> Glycerol 3-phosphate + H+ + L-Serine  (extracellular space)
   Genes: k141_222_9 or k141_59_105

6. Glycerophosphodiester phosphodiesterase (Glycerophosphoglycerol) (GPDDA4_1)
   Glycerophosphoglycerol [extracellular space] + H2O [cytosol] -> Glycerol 3-phosphate [cytosol] + Glycerol [cytosol] + H+ [cytosol]
   Genes: k141_222_9 or k141_59_105

7. Glycerol kinase (reversible) (GLYK1)
   ATP + Glycerol -> ADP + Glycerol 3-phosphate + H+  (cytosol)
   Genes: k141_172_93

8. NAD diphosphatase, peroxisomal (NADDPp_1)
   H2O + NAD+ <-> AMP + NMN + 2 H+  (cytosol)
   Genes: k141_159_88